Vancomycin resistance - Lactococcus garvieae ATCC 49156
KEGG pathway lgr01502
Organism: Lactococcus garvieae ATCC 49156 (Prokaryotes > Bacteria > Bacilli > Lactococcus)
Genes are placed on KEGG's reference pathway by orthology. The organism may not use every step.
Class: Human Diseases > Drug resistance: antimicrobial

## Genes
  LCGT_0213: D-alanine-D-alanine ligase [K01921; EC 6.3.2.4]
  LCGT_0561: alanine racemase [K01775; EC 5.1.1.1]
  LCGT_0215: D-Ala-D-Ala adding enzyme [K01929; EC 6.3.2.10]
  LCGT_0593: phospho-N-acetylmuramoyl-pentapeptide transferase [K01000; EC 2.7.8.13]
  LCGT_0434: UDP-N-acetylglucosamine:LPS N-acetylglucosamine transferase [K02563; EC 2.4.1.227]
  LCGT_0418: D-alanyl-D-alanine carboxypeptidase [K07260; EC 3.4.17.14]
